One subsystem of 2702.269 (emmamglass/bacterialvaginosis_interactions), a genome-scale metabolic model of Gardnerella vaginalis: 8 reactions and 5 genes.
The model file names no subsystems; reactions are grouped by the subsystem or pathway that their identifiers have in BiGG, VMH, KEGG or MetaCyc, so a group may be only a fragment of its pathway.
The model names genes by KEGG entries, such as rha:RHA1_ro06665. These are probably homologs, not this organism's own genes.

1. Aminodeoxychorismate Synthase, EC 2.6.1.85
   Chorismate + L-Glutamine ⇌ ADC + L-Glutamate  (cytosol)
   Genes: rha:RHA1_ro06665 or hco:LOKO_02855

2. 7,8-dihydrofolate synthetase, EC 6.3.2.12, 6.3.2.17
   Dihydropteroate + ATP + L-Glutamate → ADP + Phosphate + H+ + Dihydrofolate  (cytosol)
   Genes: gvg:HMPREF0421_21186

3. Gtp 8,9-Hydrolase, EC 3.5.4.16
   H2O + GTP → Formamidopyrimidine nucleoside triphosphate + H+  (cytosol)
   Genes: ful:C4N20_06915

4. Formamidopyrimidine Nucleoside Triphosphate Amidohydrolase, EC 3.5.4.16
   H2O + Formamidopyrimidine nucleoside triphosphate ⇌ 2,5-Diaminopyrimidine nucleoside triphosphate + Formate + H+  (cytosol)
   Genes: ful:C4N20_06915

5. 2,5-Diaminopyrimidine Nucleoside Triphosphate Mutase, EC 3.5.4.16
   2,5-Diaminopyrimidine nucleoside triphosphate ⇌ 2,5-Diamino-6-(5'-triphosphoryl-3',4'-trihydroxy-2'-oxopentyl)- amino-4-oxopyrimidine  (cytosol)
   Genes: ful:C4N20_06915

6. 2-Amino-4-Hydroxy-6-(Erythro-1,2,3-Trihydroxypropyl) Dihydropteridine Triphosphate Hydrolase, EC 3.5.4.16
   2,5-Diamino-6-(5'-triphosphoryl-3',4'-trihydroxy-2'-oxopentyl)- amino-4-oxopyrimidine → 7,8-Dihydroneopterin 3'-triphosphate + H2O  (cytosol)
   Genes: ful:C4N20_06915

7. Dihydroneopterin Aldolase, EC 4.1.2.25
   Dihydroneopterin ⇌ Glycolaldehyde + 6-hydroxymethyl dihydropterin  (cytosol)
   Genes: gvg:HMPREF0421_20443

8. 2-amino-4-hydroxy-6-hydroxymethyldihydropteridine diphosphokinase, EC 2.7.6.3
   6-hydroxymethyl dihydropterin + ATP ⇌ 2-Amino-4-hydroxy-6-hydroxymethyl-7-8-dihydropteridinediphosphate + AMP + 2 H+  (cytosol)
   Genes: gvg:HMPREF0421_20443

Genes: rha:RHA1_ro06665, hco:LOKO_02855, ful:C4N20_06915, gvg:HMPREF0421_20443, gvg:HMPREF0421_21186

Subsystem: Folate biosynthesis